A KEGG organism pathway
Organism: Biomaibacter acetigenes (Prokaryotes > Bacteria > Clostridia > Biomaibacter)
The steps and any description are KEGG's general ones. This genome's genes are matched to them by orthology.
Only part of this genome's gene assignments is listed here. (part 3 of 6)

Reaction sequence 36 (genes listed for only part of it)
3) 5-Amino-6-(5'-phosphoribosylamino)uracil <=> 5-Amino-6-(5'-phospho-D-ribitylamino)uracil. 5-Amino-6-(5'-phospho-D-ribitylamino)uracil + NADP+ <=> 5-Amino-6-(5'-phosphoribosylamino)uracil + NADPH + H+ (R03458, EC 1.1.1.193). Catalysed by diaminohydroxyphosphoribosylaminopyrimidine deaminase / 5-amino-6-(5-phosphoribosylamino)uracil reductase: ribD.
4) 5-Amino-6-(5'-phospho-D-ribitylamino)uracil <=> 5-Amino-6-(1-D-ribitylamino)uracil. Reaction R07280.
5) New starting compound: D-Ribulose 5-phosphate <=> L-3,4-Dihydroxybutan-2-one 4-phosphate. D-Ribulose 5-phosphate <=> L-3,4-Dihydroxybutan-2-one 4-phosphate + Formate (R07281, EC 4.1.99.12). Catalysed by 3,4-dihydroxy 2-butanone 4-phosphate synthase / GTP cyclohydrolase II: D2962_14075.
6) 5-Amino-6-(1-D-ribitylamino)uracil + L-3,4-Dihydroxybutan-2-one 4-phosphate <=> 6,7-Dimethyl-8-(D-ribityl)lumazine. 5-Amino-6-(1-D-ribitylamino)uracil + L-3,4-Dihydroxybutan-2-one 4-phosphate <=> 6,7-Dimethyl-8-(D-ribityl)lumazine + 2 H2O + Orthophosphate (R04457, EC 2.5.1.78). Catalysed by 6,7-dimethyl-8-ribityllumazine synthase: D2962_14070.
7) 6,7-Dimethyl-8-(D-ribityl)lumazine <=> Riboflavin. 2 6,7-Dimethyl-8-(D-ribityl)lumazine <=> Riboflavin + 5-Amino-6-(1-D-ribitylamino)uracil (R00066, EC 2.5.1.9). Catalysed by riboflavin synthase: ribE (D2962_14080).
8) Riboflavin <=> FMN. ATP + Riboflavin <=> ADP + FMN (R00549, EC 2.7.1.26). Catalysed by riboflavin kinase / FMN adenylyltransferase: D2962_07670.
9) FMN <=> FAD. ATP + FMN <=> Diphosphate + FAD (R00161, EC 2.7.7.2). Catalysed by riboflavin kinase / FMN adenylyltransferase: D2962_07670.

Reaction sequence 37
1) ADP <=> dADP. dADP + Thioredoxin disulfide + H2O <=> Thioredoxin + ADP (R02017, EC 1.17.4.1). Catalysed by ribonucleoside-diphosphate reductase alpha chain: D2962_16235.
2) dADP <=> dATP. ATP + dADP <=> ADP + dATP (R01137, EC 2.7.4.6). Catalysed by nucleoside-diphosphate kinase: D2962_11535.
3) New starting compound: GDP <=> dGDP. dGDP + Thioredoxin disulfide + H2O <=> GDP + Thioredoxin (R02019, EC 1.17.4.1). Catalysed by ribonucleoside-diphosphate reductase alpha chain: D2962_16235.
4) dGDP <=> dGTP. ATP + dGDP <=> ADP + dGTP (R01857, EC 2.7.4.6). Catalysed by nucleoside-diphosphate kinase: D2962_11535.
5) New starting compound: CDP <=> dCDP. dCDP + Thioredoxin disulfide + H2O <=> Thioredoxin + CDP (R02024, EC 1.17.4.1). Catalysed by ribonucleoside-diphosphate reductase alpha chain: D2962_16235.
6) dCDP <=> dCTP. ATP + dCDP <=> ADP + dCTP (R02326, EC 2.7.4.6). Catalysed by nucleoside-diphosphate kinase: D2962_11535.
7) New starting compound: UDP <=> dUDP. dUDP + Thioredoxin disulfide + H2O <=> Thioredoxin + UDP (R02018, EC 1.17.4.1). Catalysed by ribonucleoside-diphosphate reductase alpha chain: D2962_16235.
8) dUDP <=> dUTP. ATP + dUDP <=> ADP + dUTP (R02331, EC 2.7.4.6). Catalysed by nucleoside-diphosphate kinase: D2962_11535.

Reaction sequence 38
1) L-Glutamine <=> Carbamoyl phosphate. 2 ATP + L-Glutamine + HCO3- + H2O <=> 2 ADP + Orthophosphate + L-Glutamate + Carbamoyl phosphate (R00575, EC 6.3.5.5). Catalysed by carbamoyl-phosphate synthase large subunit: D2962_16570; carbamoyl-phosphate synthase small subunit: D2962_12490, D2962_16575.
2) Carbamoyl phosphate <=> N-Carbamoyl-L-aspartate. Carbamoyl phosphate + L-Aspartate <=> Orthophosphate + N-Carbamoyl-L-aspartate (R01397, EC 2.1.3.2). Catalysed by aspartate carbamoyltransferase catalytic subunit: D2962_16585.
3) N-Carbamoyl-L-aspartate <=> (S)-Dihydroorotate. (S)-Dihydroorotate + H2O <=> N-Carbamoyl-L-aspartate (R01993, EC 3.5.2.3). Catalysed by dihydroorotase: D2962_00185, D2962_16580.
4) (S)-Dihydroorotate <=> Orotate. (S)-Dihydroorotate + Fumarate <=> Orotate + Succinate (R01867, EC 1.3.98.1). Catalysed by dihydroorotate dehydrogenase (fumarate): D2962_02045. Alternatively: (S)-Dihydroorotate + NAD+ <=> Orotate + H+ + NADH (R01869, EC 1.3.1.14). Catalysed by dihydroorotate dehydrogenase electron transfer subunit: D2962_16565; dihydroorotate dehydrogenase (NAD+) catalytic subunit: D2962_16560.
5) Orotate + 5-Phospho-alpha-D-ribose 1-diphosphate <=> Orotidine 5'-phosphate. Orotidine 5'-phosphate + Diphosphate <=> Orotate + 5-Phospho-alpha-D-ribose 1-diphosphate (R01870, EC 2.4.2.10). Catalysed by orotate phosphoribosyltransferase: D2962_16555.
6) Orotidine 5'-phosphate <=> UMP. Orotidine 5'-phosphate <=> UMP + CO2 (R00965, EC 4.1.1.23). Catalysed by orotidine-5'-phosphate decarboxylase: pyrF (D2962_16550).

Reaction sequence 39 (genes listed for only part of it)
1) CO2 <=> CO. CO + H2O + 2 Oxidized ferredoxin <=> CO2 + 2 Reduced ferredoxin + 2 H+ (R07157, EC 1.2.7.4). Catalysed by anaerobic carbon-monoxide dehydrogenase iron sulfur subunit: D2962_04815; anaerobic carbon-monoxide dehydrogenase catalytic subunit: cooS (D2962_12415).
2) From the substrate of step 1: CO2 <=> Formate. Reaction R00134 or R12754.
3) Formate + Tetrahydrofolate <=> 10-Formyltetrahydrofolate. Reaction R00943 (D2962_12405), as in step 4 of reaction sequence 16.
4) 10-Formyltetrahydrofolate <=> 5,10-Methenyltetrahydrofolate. Reaction R01655 (D2962_03920, D2962_05835, D2962_12395, D2962_04805, D2962_12400), as in step 3 of reaction sequence 16.
5) 5,10-Methenyltetrahydrofolate <=> 5,10-Methylenetetrahydrofolate. Reaction R01220 (D2962_03920, D2962_05835, D2962_12395), as in step 2 of reaction sequence 16.
6) 5,10-Methylenetetrahydrofolate <=> 5-Methyltetrahydrofolate. 5-Methyltetrahydrofolate + NAD+ <=> 5,10-Methylenetetrahydrofolate + NADH + H+ (R07168, EC 1.5.1.54). Catalysed by methylenetetrahydrofolate reductase (NADH): D2962_12385, D2962_14505.
7) CO + 5-Methyltetrahydrofolate => Tetrahydrofolate + Acetyl-CoA. 5-Methyltetrahydrofolate + Co(I) corrinoid protein + H+ <=> Methyl-Co(III) corrinoid protein + Tetrahydrofolate (R02289, EC 2.1.1.258). Catalysed by 5-methyltetrahydrofolate corrinoid/iron sulfur protein methyltransferase: D2962_12360. Then: Acetyl-CoA + Co(I) corrinoid protein + H+ <=> CO + Methyl-Co(III) corrinoid protein + CoA (R08433, EC 2.3.1.169). Catalysed by acetyl-CoA synthase: cdhC (D2962_12355). Alternatively: Tetrahydrofolate + Acetyl-CoA <=> 5-Methyltetrahydrofolate + CoA + CO (R10243, EC 2.1.1.258, 2.3.1.169). Catalysed by acetyl-CoA decarbonylase/synthase, CODH/ACS complex subunit delta: D2962_12370; acetyl-CoA decarbonylase/synthase, CODH/ACS complex subunit gamma: D2962_12365; acetyl-CoA synthase: cdhC; 5-methyltetrahydrofolate corrinoid/iron sulfur protein methyltransferase: D2962_12360.

Reaction sequence 40 (genes listed for only part of it)
1) L-Aspartate <=> 4-Phospho-L-aspartate. Reaction R00480 (D2962_12155), as in step 1 of reaction sequence 5.
2) 4-Phospho-L-aspartate <=> L-Aspartate 4-semialdehyde. Reaction R02291 (D2962_12160), as in step 2 of reaction sequence 5.
3) L-Aspartate 4-semialdehyde <=> L-Homoserine. Reaction R01773 (D2962_06890), as in step 3 of reaction sequence 9. Alternatively: Reaction R01775 (D2962_06890), as in step 3 of reaction sequence 9.
4) L-Homoserine <=> O-Succinyl-L-homoserine. Succinyl-CoA + L-Homoserine <=> CoA + O-Succinyl-L-homoserine (R01777, EC 2.3.1.46). Catalysed by homoserine O-acetyltransferase/O-succinyltransferase: D2962_14510.
5) O-Succinyl-L-homoserine <=> L-Cystathionine. Reaction R03260.
6) From the product of step 3: L-Homoserine <=> O-Phospho-L-homoserine. Reaction R01771 (D2962_06900), as in step 4 of reaction sequence 9.
7) O-Phospho-L-homoserine <=> L-Cystathionine. Reaction R13363.
8) L-Cystathionine <=> L-Homocysteine. Reaction R01286.
9) L-Homocysteine <=> L-Methionine. 5-Methyltetrahydrofolate + L-Homocysteine <=> Tetrahydrofolate + L-Methionine (R00946, EC 2.1.1.13). Catalysed by 5-methyltetrahydrofolate--homocysteine methyltransferase: D2962_14500.

Reaction sequence 41 (genes listed for only part of it)
1) L-Glutamate <=> L-Glutamyl-tRNA(Glu). tRNA(Glu) + L-Glutamate + ATP <=> L-Glutamyl-tRNA(Glu) + Diphosphate + AMP (R05578, EC 6.1.1.17). Catalysed by glutamyl-tRNA synthetase: D2962_13615.
2) L-Glutamyl-tRNA(Glu) <=> (S)-4-Amino-5-oxopentanoate. L-Glutamyl-tRNA(Glu) + NADPH + H+ <=> (S)-4-Amino-5-oxopentanoate + tRNA(Glu) + NADP+ (R04109, EC 1.2.1.70). Catalysed by glutamyl-tRNA reductase: D2962_02880.
3) (S)-4-Amino-5-oxopentanoate <=> 5-Aminolevulinate. 5-Aminolevulinate <=> (S)-4-Amino-5-oxopentanoate (R02272, EC 5.4.3.8). Catalysed by glutamate-1-semialdehyde 2,1-aminomutase: hemL (D2962_02905).
4) 5-Aminolevulinate <=> Porphobilinogen. 2 5-Aminolevulinate <=> Porphobilinogen + 2 H2O (R00036, EC 4.2.1.24). Catalysed by porphobilinogen synthase: hemB (D2962_02895).
5) Porphobilinogen <=> Hydroxymethylbilane. 4 Porphobilinogen + H2O <=> Hydroxymethylbilane + 4 Ammonia (R00084, EC 2.5.1.61). Catalysed by hydroxymethylbilane synthase: D2962_02885.
6) Hydroxymethylbilane <=> Uroporphyrinogen III. Hydroxymethylbilane <=> Uroporphyrinogen III + H2O (R03165, EC 4.2.1.75). Catalysed by uroporphyrinogen III methyltransferase / synthase: cobA.
7) Uroporphyrinogen III <=> Coproporphyrinogen III. Uroporphyrinogen III <=> Coproporphyrinogen III + 4 CO2 (R03197, EC 4.1.1.37). Catalysed by uroporphyrinogen decarboxylase: D2962_10715.
8) Coproporphyrinogen III <=> Protoporphyrinogen IX. Reaction R03220 or R06895.
9) Protoporphyrinogen IX <=> Protoporphyrin. Reaction R03222 or R09489 or R12605.
10) Protoporphyrin <=> Heme. Reaction R00310.

Reaction sequence 42 (genes listed for only part of it)
1) Uroporphyrinogen III <=> Precorrin 2. Reaction R03194 (cobA), as in step 1 of reaction sequence 33.
2) Precorrin 2 <=> Precorrin 3A. S-Adenosyl-L-methionine + Precorrin 2 <=> S-Adenosyl-L-homocysteine + Precorrin 3A + H+ (R03948, EC 2.1.1.130). Catalysed by precorrin-2/cobalt-factor-2 C20-methyltransferase: cobI.
3) Precorrin 3A <=> Precorrin 3B. Reaction R05217.
4) Precorrin 3B <=> Precorrin 4. S-Adenosyl-L-methionine + Precorrin 3B <=> S-Adenosyl-L-homocysteine + Precorrin 4 (R05180, EC 2.1.1.131). Catalysed by precorrin-3B C17-methyltransferase / cobalt-factor III methyltransferase: cobJ.
5) Precorrin 4 <=> Precorrin 5. S-Adenosyl-L-methionine + Precorrin 4 <=> S-Adenosyl-L-homocysteine + Precorrin 5 (R05181, EC 2.1.1.133). Catalysed by precorrin-4/cobalt-precorrin-4 C11-methyltransferase: cobM.
6) Precorrin 5 <=> Precorrin 6X. Reaction R05219.
7) Precorrin 6X <=> Precorrin 6Y. Precorrin 6Y + NADP+ <=> Precorrin 6X + NADPH + H+ (R05150, EC 1.3.1.54). Catalysed by precorrin-6A/cobalt-precorrin-6A reductase: cobK.
8) Precorrin 6Y <=> Precorrin 8X. Reaction R05149.
9) Precorrin 8X <=> Hydrogenobyrinate (R05177, EC 5.4.99.61). Catalysed by precorrin-8X/cobalt-precorrin-8 methylmutase: cbiC.
10) Hydrogenobyrinate <=> Hydrogenobyrinate a,c diamide. Hydrogenobyrinate + 2 L-Glutamine + 2 ATP + 2 H2O <=> Hydrogenobyrinate a,c diamide + 2 Orthophosphate + 2 L-Glutamate + 2 ADP (R05224, EC 6.3.5.9). Catalysed by cobyrinic acid a,c-diamide synthase: D2962_13955.
11) Hydrogenobyrinate a,c diamide <=> Cob(II)yrinate a,c diamide. Reaction R05227.

Reaction sequence 43 (genes listed for only part of it)
1) Oxaloacetate + Acetyl-CoA <=> Citrate. Reaction R00351.
2) Citrate <=> Isocitrate. Citrate <=> cis-Aconitate + H2O (R01325, EC 4.2.1.3). Catalysed by aconitate hydratase: D2962_17095. Then: Isocitrate <=> cis-Aconitate + H2O (R01900, EC 4.2.1.3). Catalysed by aconitate hydratase: D2962_17095. Alternatively: Citrate <=> Isocitrate (R01324, EC 4.2.1.3). Catalysed by aconitate hydratase: D2962_17095.
3) Isocitrate <=> 2-Oxoglutarate. Isocitrate + NADP+ <=> Oxalosuccinate + NADPH + H+ (R01899, EC 1.1.1.42). Catalysed by isocitrate dehydrogenase: icd (D2962_17050). Then: Oxalosuccinate <=> 2-Oxoglutarate + CO2 (R00268, EC 1.1.1.42). Catalysed by isocitrate dehydrogenase: icd. Alternatively: Isocitrate + NADP+ <=> 2-Oxoglutarate + CO2 + NADPH + H+ (R00267, EC 1.1.1.42). Catalysed by isocitrate dehydrogenase: icd.

Reaction sequence 44 (genes listed for only part of it)
1) D-Glyceraldehyde 3-phosphate + Pyruvate <=> 1-Deoxy-D-xylulose 5-phosphate. Reaction R05636.
2) 1-Deoxy-D-xylulose 5-phosphate <=> 2-C-Methyl-D-erythritol 4-phosphate. Reaction R05688.
3) 2-C-Methyl-D-erythritol 4-phosphate <=> 4-(Cytidine 5'-diphospho)-2-C-methyl-D-erythritol. 2-C-Methyl-D-erythritol 4-phosphate + CTP <=> 4-(Cytidine 5'-diphospho)-2-C-methyl-D-erythritol + Diphosphate (R05633, EC 2.7.7.60). Catalysed by 2-C-methyl-D-erythritol 4-phosphate cytidylyltransferase: ispD (D2962_16065).
4) 4-(Cytidine 5'-diphospho)-2-C-methyl-D-erythritol <=> 2-Phospho-4-(cytidine 5'-diphospho)-2-C-methyl-D-erythritol. 4-(Cytidine 5'-diphospho)-2-C-methyl-D-erythritol + ATP <=> 2-Phospho-4-(cytidine 5'-diphospho)-2-C-methyl-D-erythritol + ADP (R05634, EC 2.7.1.148). Catalysed by 4-diphosphocytidyl-2-C-methyl-D-erythritol kinase: D2962_00500.
5) 2-Phospho-4-(cytidine 5'-diphospho)-2-C-methyl-D-erythritol <=> 2-C-Methyl-D-erythritol 2,4-cyclodiphosphate. 2-Phospho-4-(cytidine 5'-diphospho)-2-C-methyl-D-erythritol <=> 2-C-Methyl-D-erythritol 2,4-cyclodiphosphate + CMP (R05637, EC 4.6.1.12). Catalysed by 2-C-methyl-D-erythritol 2,4-cyclodiphosphate synthase: D2962_16060.
6) 2-C-Methyl-D-erythritol 2,4-cyclodiphosphate <=> 1-Hydroxy-2-methyl-2-butenyl 4-diphosphate. 2-C-Methyl-D-erythritol 2,4-cyclodiphosphate + 2 Reduced ferredoxin <=> 1-Hydroxy-2-methyl-2-butenyl 4-diphosphate + H2O + 2 Oxidized ferredoxin (R08689, EC 1.17.7.1). Catalysed by (E)-4-hydroxy-3-methylbut-2-enyl-diphosphate synthase: D2962_07610. Alternatively: 1-Hydroxy-2-methyl-2-butenyl 4-diphosphate + H2O + Oxidized flavodoxin <=> 2-C-Methyl-D-erythritol 2,4-cyclodiphosphate + Reduced flavodoxin (R10859, EC 1.17.7.3). Catalysed by (E)-4-hydroxy-3-methylbut-2-enyl-diphosphate synthase: D2962_07610.
7) 1-Hydroxy-2-methyl-2-butenyl 4-diphosphate <=> Isopentenyl diphosphate. Reaction R05884.
8) Isopentenyl diphosphate <=> Dimethylallyl diphosphate (R01123, EC 5.3.3.2). Catalysed by isopentenyl-diphosphate Delta-isomerase: D2962_08445.

Reaction sequence 45 (genes listed for only part of it)
1) Malonyl-[acyl-carrier protein] <=> Malonyl-[acp] methyl ester. Reaction R09543.
2) Malonyl-[acp] methyl ester <=> 3-Ketoglutaryl-[acp] methyl ester. Malonyl-[acp] methyl ester + Malonyl-[acyl-carrier protein] <=> 3-Ketoglutaryl-[acp] methyl ester + CO2 + Acyl-carrier protein (R10115, EC 2.3.1.179). Catalysed by 3-oxoacyl-[acyl-carrier-protein] synthase II: fabF.
3) 3-Ketoglutaryl-[acp] methyl ester <=> 3-Hydroxyglutaryl-[acp] methyl ester. 3-Ketoglutaryl-[acp] methyl ester + NADPH + H+ <=> 3-Hydroxyglutaryl-[acp] methyl ester + NADP+ (R10116, EC 1.1.1.100). Catalysed by 3-oxoacyl-[acyl-carrier protein] reductase: D2962_05105, fabG, D2962_11805.
4) 3-Hydroxyglutaryl-[acp] methyl ester <=> Enoylglutaryl-[acp] methyl ester. 3-Hydroxyglutaryl-[acp] methyl ester <=> Enoylglutaryl-[acp] methyl ester + H2O (R10117, EC 4.2.1.59). Catalysed by 3-hydroxyacyl-[acyl-carrier-protein] dehydratase: fabZ.
5) Enoylglutaryl-[acp] methyl ester <=> Glutaryl-[acp] methyl ester. Reaction R10118.
6) Glutaryl-[acp] methyl ester <=> 3-Ketopimeloyl-[acp] methyl ester. Glutaryl-[acp] methyl ester + Malonyl-[acyl-carrier protein] <=> 3-Ketopimeloyl-[acp] methyl ester + CO2 + Acyl-carrier protein (R10119, EC 2.3.1.179). Catalysed by 3-oxoacyl-[acyl-carrier-protein] synthase II: fabF.
7) 3-Ketopimeloyl-[acp] methyl ester <=> 3-Hydroxypimeloyl-[acp] methyl ester. 3-Ketopimeloyl-[acp] methyl ester + NADPH + H+ <=> 3-Hydroxypimeloyl-[acp] methyl ester + NADP+ (R10120, EC 1.1.1.100). Catalysed by 3-oxoacyl-[acyl-carrier protein] reductase: D2962_05105, fabG, D2962_11805.
8) 3-Hydroxypimeloyl-[acp] methyl ester <=> Enoylpimeloyl-[acp] methyl ester. 3-Hydroxypimeloyl-[acp] methyl ester <=> Enoylpimeloyl-[acp] methyl ester + H2O (R10121, EC 4.2.1.59). Catalysed by 3-hydroxyacyl-[acyl-carrier-protein] dehydratase: fabZ.
9) Enoylpimeloyl-[acp] methyl ester <=> Pimeloyl-[acyl-carrier protein] methyl ester. Reaction R10122.
10) Pimeloyl-[acyl-carrier protein] methyl ester <=> Pimeloyl-[acyl-carrier protein]. Reaction R09725.

Reaction sequence 46
1) UDP <=> dUDP. Reaction R02018 (D2962_16235), as in step 7 of reaction sequence 37.
2) dUDP <=> dUTP. Reaction R02331 (D2962_11535), as in step 8 of reaction sequence 37.
3) dUTP <=> dUMP. dUTP + H2O <=> dUMP + Diphosphate (R02100, EC 3.6.1.23). Catalysed by dUTP diphosphatase: D2962_07695.
4) dUMP <=> dTMP. 5,10-Methylenetetrahydrofolate + dUMP + NADPH + H+ <=> Tetrahydrofolate + dTMP + NADP+ (R06613, EC 2.1.1.148). Catalysed by thymidylate synthase (FAD): thyX (D2962_16020).
5) dTMP <=> dTDP. ATP + dTMP <=> ADP + dTDP (R02094, EC 2.7.4.9). Catalysed by dTMP kinase: D2962_00115.
6) dTDP <=> dTTP. ATP + dTDP <=> ADP + dTTP (R02093, EC 2.7.4.6). Catalysed by nucleoside-diphosphate kinase: D2962_11535.

Reaction sequence 47 (genes listed for only part of it)
1) AMP <=> IMP. Reaction R00181.
2) IMP <=> Inosine. IMP + H2O <=> Inosine + Orthophosphate (R01126, EC 3.1.3.5). Catalysed by 5'/3'-nucleotidase: surE (D2962_08000).
3) From the substrate of step 1: AMP <=> Adenosine. AMP + H2O <=> Adenosine + Orthophosphate (R00183, EC 3.1.3.5). Catalysed by 5'/3'-nucleotidase: surE.
4) Adenosine <=> Inosine. Adenosine + H2O <=> Inosine + Ammonia (R01560, EC 3.5.4.4). Catalysed by purine-nucleoside/S-methyl-5'-thioadenosine phosphorylase / adenosine deaminase: pgeF (D2962_06805).
5) Inosine <=> Hypoxanthine. Inosine + Orthophosphate <=> Hypoxanthine + alpha-D-Ribose 1-phosphate (R01863, EC 2.4.2.1). Catalysed by purine-nucleoside phosphorylase: D2962_08690; purine-nucleoside/S-methyl-5'-thioadenosine phosphorylase / adenosine deaminase: pgeF.
6) Hypoxanthine <=> Xanthine. Hypoxanthine + NAD+ + H2O <=> Xanthine + NADH + H+ (R01768, EC 1.17.1.4). Catalysed by xanthine dehydrogenase molybdenum-binding subunit: D2962_00210.
7) Xanthine <=> Urate. Xanthine + NAD+ + H2O <=> Urate + NADH + H+ (R02103, EC 1.17.1.4). Catalysed by xanthine dehydrogenase molybdenum-binding subunit: D2962_00210.

Reaction sequence 48 (genes listed for only part of it)
1) Sulfur-carrier protein <=> Adenylyl-[sulfur-carrier protein]. Reaction R07459.
2) Adenylyl-[sulfur-carrier protein] <=> Thiocarboxy-[sulfur-carrier protein]. [Enzyme]-S-sulfanylcysteine + Adenylyl-[sulfur-carrier protein] + Reduced acceptor <=> AMP + Thiocarboxy-[sulfur-carrier protein] + [Enzyme]-cysteine + Acceptor (R07461, EC 2.8.1.4). Catalysed by tRNA uracil 4-sulfurtransferase: thiI (D2962_11435).
3) New starting compound: L-Tyrosine <=> Iminoglycine. L-Tyrosine + S-Adenosyl-L-methionine + Reduced acceptor <=> Iminoglycine + 4-Cresol + 5'-Deoxyadenosine + L-Methionine + Acceptor (R10246, EC 4.1.99.19). Catalysed by 2-iminoacetate synthase: hydG (D2962_17255).
4) 1-Deoxy-D-xylulose 5-phosphate + Iminoglycine + Thiocarboxy-[sulfur-carrier protein] <=> 2-[(2R,5Z)-2-Carboxy-4-methylthiazol-5(2H)-ylidene]ethyl phosphate. Reaction R10247.
5) 2-[(2R,5Z)-2-Carboxy-4-methylthiazol-5(2H)-ylidene]ethyl phosphate <=> 2-(2-Carboxy-4-methylthiazol-5-yl)ethyl phosphate. Reaction R09977.
6) New starting compound: Aminoimidazole ribotide <=> 4-Amino-2-methyl-5-(phosphooxymethyl)pyrimidine. Aminoimidazole ribotide + S-Adenosyl-L-methionine <=> 4-Amino-2-methyl-5-(phosphooxymethyl)pyrimidine + 5'-Deoxyadenosine + L-Methionine + Formate + CO (R03472, EC 4.1.99.17). Catalysed by phosphomethylpyrimidine synthase: thiC (D2962_05275).
7) 4-Amino-2-methyl-5-(phosphooxymethyl)pyrimidine <=> 4-Amino-5-hydroxymethyl-2-methylpyrimidine diphosphate. Reaction R04509 (thiD), as in step 3 of reaction sequence 24.
8) 4-Amino-5-hydroxymethyl-2-methylpyrimidine diphosphate + 2-(2-Carboxy-4-methylthiazol-5-yl)ethyl phosphate <=> Thiamin monophosphate. 4-Amino-5-hydroxymethyl-2-methylpyrimidine diphosphate + 2-(2-Carboxy-4-methylthiazol-5-yl)ethyl phosphate <=> Thiamin monophosphate + Diphosphate + CO2 (R10712, EC 2.5.1.3). Catalysed by thiamine-phosphate pyrophosphorylase: D2962_03250.
9) Thiamin monophosphate <=> Thiamin diphosphate. Reaction R00617.

Reaction sequence 49 (genes listed for only part of it)
1) D-Gluconic acid <=> 2-Dehydro-3-deoxy-D-gluconate. Reaction R01538.
2) 2-Dehydro-3-deoxy-D-gluconate <=> 2-Dehydro-3-deoxy-6-phospho-D-gluconate. ATP + 2-Dehydro-3-deoxy-D-gluconate <=> ADP + 2-Dehydro-3-deoxy-6-phospho-D-gluconate (R01541, EC 2.7.1.45). Catalysed by 2-dehydro-3-deoxygluconokinase: D2962_02015, D2962_02715.
3) 2-Dehydro-3-deoxy-6-phospho-D-gluconate <=> D-Glyceraldehyde 3-phosphate + Pyruvate (R05605, EC 4.1.2.14). Catalysed by 2-dehydro-3-deoxyphosphogluconate aldolase / (4S)-4-hydroxy-2-oxoglutarate aldolase: eda (D2962_02010).
4) D-Glyceraldehyde 3-phosphate <=> 3-Phospho-D-glyceroyl phosphate. Reaction R01061 (gap), as in step 3 of reaction sequence 32. Alternatively: Reaction R01063 (gap), as in step 3 of reaction sequence 32.
5) 3-Phospho-D-glyceroyl phosphate <=> 3-Phospho-D-glycerate. Reaction R01512 (D2962_12115), as in step 2 of reaction sequence 32.

Reaction sequence 50 (genes listed for only part of it)
1) D-Galacturonate <=> D-Tagaturonate. Reaction R01983.
2) D-Tagaturonate <=> D-Altronate. D-Altronate + NAD+ <=> D-Tagaturonate + NADH + H+ (R02555, EC 1.1.1.58). Catalysed by tagaturonate reductase: D2962_11355.
3) D-Altronate <=> 2-Dehydro-3-deoxy-D-gluconate. D-Altronate <=> 2-Dehydro-3-deoxy-D-gluconate + H2O (R01540, EC 4.2.1.7). Catalysed by altronate hydrolase: D2962_11350.
4) 2-Dehydro-3-deoxy-D-gluconate <=> 2-Dehydro-3-deoxy-6-phospho-D-gluconate. Reaction R01541 (D2962_02015, D2962_02715), as in step 2 of reaction sequence 49.
5) 2-Dehydro-3-deoxy-6-phospho-D-gluconate <=> Pyruvate + D-Glyceraldehyde 3-phosphate. Reaction R05605 (eda), as in step 3 of reaction sequence 49.

Reaction sequence 51
1) Chorismate <=> Prephenate (R01715, EC 5.4.99.5). Catalysed by chorismate mutase: aroH (D2962_08465); chorismate mutase: D2962_06885.
2) Prephenate <=> Phenylpyruvate. Prephenate <=> Phenylpyruvate + H2O + CO2 (R01373, EC 4.2.1.51). Catalysed by prephenate dehydratase: pheA (D2962_12185).
3) Phenylpyruvate <=> L-Phenylalanine. L-Phenylalanine + 2-Oxoglutarate <=> Phenylpyruvate + L-Glutamate (R00694, EC 2.6.1.1, 2.6.1.9). Catalysed by aspartate aminotransferase: D2962_07980; histidinol-phosphate aminotransferase: hisC.

Reaction sequence 52
1) Chorismate <=> Prephenate. Reaction R01715 (aroH, D2962_06885), as in step 1 of reaction sequence 51.
2) Prephenate <=> 3-(4-Hydroxyphenyl)pyruvate. Prephenate + NAD+ <=> 3-(4-Hydroxyphenyl)pyruvate + CO2 + NADH + H+ (R01728, EC 1.3.1.12). Catalysed by prephenate dehydrogenase: D2962_12175.
3) 3-(4-Hydroxyphenyl)pyruvate <=> L-Tyrosine. L-Tyrosine + 2-Oxoglutarate <=> 3-(4-Hydroxyphenyl)pyruvate + L-Glutamate (R00734, EC 2.6.1.1, 2.6.1.9). Catalysed by aspartate aminotransferase: D2962_07980; histidinol-phosphate aminotransferase: hisC.

Reaction sequence 53 (genes listed for only part of it)
1) L-Aspartate <=> Iminoaspartate. L-Aspartate + Oxygen <=> Iminoaspartate + Hydrogen peroxide (R00481, EC 1.4.3.16). Catalysed by L-aspartate oxidase: D2962_11140.
2) Iminoaspartate <=> Quinolinate. Reaction R04292.
3) Quinolinate <=> Nicotinate D-ribonucleotide. Reaction R03348.
4) Nicotinate D-ribonucleotide <=> Deamino-NAD+. ATP + Nicotinate D-ribonucleotide <=> Diphosphate + Deamino-NAD+ (R03005, EC 2.7.7.18). Catalysed by nicotinate-nucleotide adenylyltransferase: D2962_10380.
5) Deamino-NAD+ <=> NAD+. ATP + Deamino-NAD+ + L-Glutamine + H2O <=> AMP + Diphosphate + NAD+ + L-Glutamate (R00257, EC 6.3.5.1). Catalysed by NAD+ synthase (glutamine-hydrolysing): D2962_05530.

Reaction sequence 54 (genes listed for only part of it)
1) Pyruvate <=> (R)-2-Methylmalate. Reaction R07399.
2) (R)-2-Methylmalate <=> 2-Methylmaleate. (R)-2-Methylmalate <=> 2-Methylmaleate + H2O (R03896, EC 4.2.1.35). Catalysed by 3-isopropylmalate/(R)-2-methylmalate dehydratase large subunit: D2962_02800, leuC; 3-isopropylmalate/(R)-2-methylmalate dehydratase small subunit: D2962_02805, leuD.
3) 2-Methylmaleate <=> D-erythro-3-Methylmalate. 2-Methylmaleate + H2O <=> D-erythro-3-Methylmalate (R03898, EC 4.2.1.35). Catalysed by 3-isopropylmalate/(R)-2-methylmalate dehydratase large subunit: D2962_02800, leuC; 3-isopropylmalate/(R)-2-methylmalate dehydratase small subunit: D2962_02805, leuD.
4) D-erythro-3-Methylmalate <=> 2-Oxobutanoate. 2-Oxobutanoate + CO2 + NADH + H+ <=> D-erythro-3-Methylmalate + NAD+ (R00994, EC 1.1.1.85). Catalysed by 3-isopropylmalate dehydrogenase: leuB.

Reaction sequence 55 (genes listed for only part of it)
1) Acetyl-CoA <=> Malonyl-CoA. Reaction R00742.
2) Malonyl-CoA <=> Malonyl-[acyl-carrier protein]. Malonyl-CoA + Acyl-carrier protein <=> CoA + Malonyl-[acyl-carrier protein] (R01626, EC 2.3.1.39). Catalysed by [acyl-carrier-protein] S-malonyltransferase: fabD (D2962_07145).
3) From the substrate of step 1: Acetyl-CoA <=> Acetyl-[acyl-carrier protein]. Reaction R01624.
4) Acetyl-[acyl-carrier protein] + Malonyl-[acyl-carrier protein] <=> Acetoacetyl-[acp]. Reaction R04355 (fabF), as in step 1 of reaction sequence 1.
* Alternative to steps 3-4: Acetyl-CoA + Malonyl-[acyl-carrier protein] <=> Acetoacetyl-[acp]. Acetyl-CoA + Malonyl-[acyl-carrier protein] <=> Acetoacetyl-[acp] + CoA + CO2 (R10707, EC 2.3.1.180). Catalysed by 3-oxoacyl-[acyl-carrier-protein] synthase III: fabH (D2962_07130).

Reaction sequence 56 (genes listed for only part of it)
1) L-Methionine <=> S-Adenosyl-L-methionine. Orthophosphate + Diphosphate + S-Adenosyl-L-methionine <=> ATP + L-Methionine + H2O (R00177, EC 2.5.1.6). Catalysed by S-adenosylmethionine synthetase: D2962_13670.
2) S-Adenosyl-L-methionine <=> S-Adenosyl-L-homocysteine. Reaction R10404.
3) S-Adenosyl-L-homocysteine <=> S-Ribosyl-L-homocysteine. Reaction R00194.
4) S-Ribosyl-L-homocysteine <=> L-Homocysteine. Reaction R01291.
5) L-Homocysteine <=> L-Cystathionine. O-Acetyl-L-serine + L-Homocysteine <=> L-Cystathionine + Acetate (R10305, EC 2.5.1.134). Catalysed by cystathionine beta-synthase (O-acetyl-L-serine): cysK (D2962_10710).
6) L-Cystathionine <=> L-Cysteine. L-Cystathionine + H2O <=> L-Cysteine + Ammonia + 2-Oxobutanoate (R01001, EC 4.4.1.1). Catalysed by cystathionine gamma-lyase / homocysteine desulfhydrase: D2962_10705.

Reaction sequence 57 (genes listed for only part of it)
1) L-Ornithine <=> L-Glutamate 5-semialdehyde. L-Ornithine + 2-Oxoglutarate <=> L-Glutamate 5-semialdehyde + L-Glutamate (R00667, EC 2.6.1.13). Catalysed by ornithine--oxo-acid transaminase: D2962_10275.
2) L-Glutamate 5-semialdehyde <=> (S)-1-Pyrroline-5-carboxylate. L-Glutamate 5-semialdehyde <=> (S)-1-Pyrroline-5-carboxylate + H2O (R03314). Non-enzymatic.
3) (S)-1-Pyrroline-5-carboxylate <=> L-Proline. L-Proline + NAD+ <=> (S)-1-Pyrroline-5-carboxylate + NADH + H+ (R01248, EC 1.5.1.2). Catalysed by pyrroline-5-carboxylate reductase: proC. Alternatively: Reaction R01251 (proC), as in step 4 of reaction sequence 26.
4) L-Proline <=> (S)-1-Pyrroline-5-carboxylate. Reaction R01253.

Reaction sequence 58
1) GMP <=> Guanosine. GMP + H2O <=> Guanosine + Orthophosphate (R01227, EC 3.1.3.5). Catalysed by 5'/3'-nucleotidase: surE.

The pathway described above: Metabolic pathways - Biomaibacter acetigenes
KEGG pathway bacg01100
